Valine, leucine and isoleucine degradation - Mannheimia haemolytica 89010807N
KEGG pathway mhaq00280
Organism: Mannheimia haemolytica 89010807N (Prokaryotes > Bacteria > other Gammaproteobacteria > Mannheimia)
Projected from a reference pathway through KEGG orthologs, so not all of it need apply to this organism.
Class: Metabolism > Amino acid metabolism

Reactions:
L-Leucine <=> 4-Methyl-2-oxopentanoate. L-Leucine + 2-Oxoglutarate <=> 4-Methyl-2-oxopentanoate + L-Glutamate (R01090, EC 2.6.1.42). Catalysed by branched-chain amino acid aminotransferase: WC39_03670.
Enzyme N6-(dihydrolipoyl)lysine => Enzyme N6-(lipoyl)lysine. Enzyme N6-(dihydrolipoyl)lysine + NAD+ <=> Enzyme N6-(lipoyl)lysine + NADH + H+ (R07618, EC 1.8.1.4). Catalysed by dihydrolipoyl dehydrogenase: WC39_07835.
(S)-3-Hydroxyisobutyrate <=> (S)-Methylmalonate semialdehyde. (S)-3-Hydroxyisobutyrate + NAD+ <=> (S)-Methylmalonate semialdehyde + NADH + H+ (R05066, EC 1.1.1.31). Catalysed by 3-hydroxyisobutyrate dehydrogenase: WC39_00435.
L-Valine <=> 3-Methyl-2-oxobutanoic acid. L-Valine + 2-Oxoglutarate <=> 3-Methyl-2-oxobutanoic acid + L-Glutamate (R01214, EC 2.6.1.42). Catalysed by branched-chain amino acid aminotransferase: WC39_03670.
2-Methyl-3-oxopropanoate => Propanoyl-CoA. 2-Methyl-3-oxopropanoate + CoA + NAD+ <=> Propanoyl-CoA + CO2 + NADH + H+ (R00922, EC 1.2.1.27). Catalysed by malonate-semialdehyde dehydrogenase (acetylating) / methylmalonate-semialdehyde dehydrogenase: WC39_12915.
L-Isoleucine <=> (S)-3-Methyl-2-oxopentanoic acid. L-Isoleucine + 2-Oxoglutarate <=> (S)-3-Methyl-2-oxopentanoic acid + L-Glutamate (R02199, EC 2.6.1.42). Catalysed by branched-chain amino acid aminotransferase: WC39_03670.
